SRR9220051.asm1 (Gibbons-Lab/2021_microbiome_course_data), a genome-scale metabolic model of an organism or community that the file does not name: subsystems with one or two reactions
The model file names no subsystems; reactions are grouped by the subsystem or pathway that their identifiers have in BiGG, VMH, KEGG or MetaCyc, so a group may be only a fragment of its pathway.

1. 1,3-propanediol dehydrogenase
   H+ + L-Lactaldehyde + Nicotinamide adenine dinucleotide phosphate - reduced <-> 1,3-Propanediol + Nicotinamide adenine dinucleotide phosphate  (cytosol)
   Genes: k141_125_23
Subsystem: Alternate Carbon

1. 2-dehydropantoate formaldehyde-lyase (3-methyl-2-oxobutanoate-forming), EC 2.1.2.11, 4.1.2.12
   2-Dehydropantoate <-> 3-Methyl-2-oxobutanoate + Formaldehyde  (cytosol)
   Genes: k141_263_2
2. Pantoate---beta-alanine ligase, EC 6.3.2.1
   Beta-Alanine + ATP + (R)-Pantoate -> AMP + H+ + (R)-Pantothenate + Diphosphate  (cytosol)
   Genes: k141_263_3
Subsystem: Pantothenate and CoA biosynthesis

1. 2 succinyl 6 hydroxy 2 4 cyclohexadiene 1 carboxylate synthase, EC 2.2.1.9, 2.5.1.64, 4.1.1.71, 4.1.3.-, 4.2.99.20
   2-Oxoglutarate + H+ + Isochorismate <-> 2-Succinyl-6-hydroxy-2,4-cyclohexadiene-1-carboxylate + CO2 + Pyruvate  (cytosol)
   Genes: k141_101_80
2. R05611
   All-trans-Heptaprenyl diphosphate + Isopentenyl diphosphate -> All-trans-Octaprenyl diphosphate + Diphosphate  (cytosol)
   Genes: k141_77_36
Subsystem: Ubiquinone and other terpenoid-quinone biosynthesis

1. 3-Aminopropanoate 2-oxoglutarate aminotransferase
   2-Oxoglutarate + Beta-Alanine <-> L-Glutamate + Malonate semialdehyde  (cytosol)
   Genes: k141_260_53 or k141_72_5
Subsystem: Alanine, aspartate and glutamate metabolism

1. 3-oxoadipyl-CoA thiolase, EC 2.3.1.16, 2.3.1.174
   Coenzyme A + 3-Oxoadipyl-CoA -> Acetyl-CoA + Succinyl-CoA  (cytosol)
   Genes: k141_272_29 or k141_86_90
Subsystem: Benzoate degradation

1. 4-Aminobutyraldehyde:NAD+ oxidoreductase, EC 1.2.1.3
   4-Aminobutanal + H2O + Nicotinamide adenine dinucleotide phosphate <-> 4-Aminobutanoate + 2 H+ + Nicotinamide adenine dinucleotide phosphate - reduced  (cytosol)
   Genes: k141_227_13
Subsystem: Urea cycle and metabolism of amino groups

1. 4 hydroxy benzyl alcohol dehydrogenase
   4-Hydroxy-benzyl alcohol + Nicotinamide adenine dinucleotide <-> 4-Hydroxybenzaldehyde + H+ + Nicotinamide adenine dinucleotide - reduced  (cytosol)
Subsystem: Cofactor and Prosthetic Group Biosynthesis, Thiamine Metabolism

1. 6 aminopenicillanic acid transport via outer membrane porin
   6 Aminopenicillanic acid [extracellular space] <-> 6 Aminopenicillanic acid [periplasm]
   Genes: k141_101_25 or k141_18_21 or k141_236_1 or k141_258_20
2. Penicillin transport via outer membrane porin
   Penicillin G C16H18N2O4S [extracellular space] <-> Penicillin G C16H18N2O4S [periplasm]
   Genes: k141_101_25 or k141_18_21 or k141_236_1 or k141_258_20
Subsystem: penicillin breakdown

1. Acetoacetyl CoA reductase, EC 1.1.1.36
   Acetoacetyl-CoA + H+ + Nicotinamide adenine dinucleotide phosphate - reduced <-> (R)-3-Hydroxybutyryl-CoA + Nicotinamide adenine dinucleotide phosphate  (cytosol)
   Genes: k141_213_4
Subsystem: PHB byosynthesis

1. Phosphoacetylglucosamine mutase, EC 5.4.2.3
   N-Acetyl-D-glucosamine 6-phosphate <-> N-Acetyl-D-glucosamine 1-phosphate  (cytosol)
   Genes: k141_77_47
Subsystem: Aminosugars metabolism

1. Acetolactate synthase (step 2)
   2-(alpha-Hydroxyethyl)thiamine diphosphate + Pyruvate -> (S)-2-Acetolactate + Thiamine diphosphate  (cytosol)
   Genes: k141_263_23 or k141_274_33 or k141_274_34
Subsystem: Amino acid metabolism: Valine, Leucine and Isoleucine biosynthesis

1. Acetoin dehydrogenase
   R Acetoin + Coenzyme A + Nicotinamide adenine dinucleotide -> Acetaldehyde + Acetyl-CoA + H+ + Nicotinamide adenine dinucleotide - reduced  (cytosol)
   Genes: k141_250_40 or k141_263_21
Subsystem: Alternate Carbon, Butanediol Metabolism

1. MNXR85327, EC 3.5.1.90
   Adenosyl cobinamide + H2O <-> Adenosyl-cobyric acid + 1-Aminopropan-2-ol  (cytosol)
Subsystem: Vitamins & Cofactor Biosynthesis

1. 4 amino 5 hydroxymethyl 2 methylpyrimidine synthetase
   5-amino-1-(5-phospho-D-ribosyl)imidazole + H2O -> 4-Amino-5-hydroxymethyl-2-methylpyrimidine + Glycolaldehyde + 0.5 O2 + Phosphate  (cytosol)
   Genes: k141_149_15
2. Biotin synthase, EC 2.8.1.6
   Dethiobiotin + 2 Sulfur -> Biotin + Hydrogen sulfide  (cytosol)
   Genes: k141_100_27
Subsystem: Coenzymes and prosthetic groups

1. Phosphoribosylaminoimidazole carboxylase, EC 4.1.1.21
   5-amino-1-(5-phospho-D-ribosyl)imidazole + CO2 <-> 5-amino-1-(5-phospho-D-ribosyl)imidazole-4-carboxylate + H+  (cytosol)
   Genes: k141_108_10 or (k141_108_10 and k141_108_11)
Subsystem: IMP Biosynthesis

1. Branched-chain-amino-acid transaminase
   (S)-3-Methyl-2-oxopentanoate + L-Glutamate <-> 2-Oxoglutarate + L-Isoleucine  (cytosol)
   Genes: k141_86_6
2. D-alanine transaminase, EC 2.6.1.21
   2-Oxoglutarate + D-Alanine <-> D-Glutamate + Pyruvate  (cytosol)
   Genes: k141_105_81 or k141_86_6
Subsystem: Stickland Reaction

1. S-adenosylmethione:2-demthylmenaquinone methyltransferase (menaquinone 8)
   2-Demethylmenaquinone 8 + S-Adenosyl-L-methionine + H+ -> S-Adenosyl-L-homocysteine + Menaquinol 8  (cytosol)
   Genes: k141_86_80
Subsystem: Ubiquinone Biosynthesis

1. Nalpha-(beta-alanyl)-L-histidine hydrolase IR
   L-Carnosine + H2O -> Beta-Alanine + L-Histidine  (cytosol)
   Genes: k141_258_24
2. B alanine pyruvate aminotransferase, EC 2.6.1.18
   Beta-Alanine + Pyruvate <-> L-Alanine + Malonate semialdehyde  (cytosol)
   Genes: k141_100_26
Subsystem: beta-Alanine metabolism

1. ATP:pantetheine-4'-phosphate adenylyltransferase, EC 2.7.7.3
   ATP + H+ + Pantetheine 4'-phosphate -> Dephospho-CoA + Diphosphate  (cytosol)
   Genes: k141_265_32
Subsystem: Cofactor and Prosthetic Group Biosynthesis, Pantothenate and CoA Biosynthesis

1. Arginase, EC 3.5.3.1
   L-Arginine + H2O -> Ornithine + Urea  (cytosol)
   Genes: k141_21_12
Subsystem: Urea cycle/amino group metabolism

1. Arginine/ornithine antiporter
   L-Arginine [extracellular space] + Ornithine [cytosol] <-> L-Arginine [cytosol] + Ornithine [extracellular space]
   Genes: k141_133_7
Subsystem: ARG transport

1. DABA aminotransferase
   L-2,4-Diaminobutanoate + 2-Oxoglutarate + H+ <-> L-Aspartate 4-semialdehyde + L-Glutamate  (cytosol)
   Genes: k141_260_53
2. L aspartate semialdehyde dehydrogenase  NADP
   L-Aspartate 4-semialdehyde + H2O + Nicotinamide adenine dinucleotide phosphate -> L-Aspartate + 2 H+ + Nicotinamide adenine dinucleotide phosphate - reduced  (cytosol)
   Genes: k141_72_4
Subsystem: Alternate Carbon and Nitrogen source, Ectoine Metabolism

1. Catalase, EC 1.11.1.21, 1.11.1.6
   2 Hydrogen peroxide -> 2 H2O + O2  (cytosol)
   Genes: k141_105_41 or k141_5_48
2. Superoxide dismutase, EC 1.15.1.1
   2 H+ + 2 Superoxide anion -> Hydrogen peroxide + O2  (cytosol)
   Genes: k141_222_39 or k141_5_9
Subsystem: ROS Detoxification

1. CDAPPA HP, EC 3.6.1.26
   CDP-Diacylglycerol Hp specific + H2O -> CMP + 2 H+ + Phosphatidic acid Hp specific  (cytosol)
   Genes: k141_5_20
2. DASYN HP, EC 2.7.7.41
   CTP + H+ + Phosphatidic acid Hp specific <-> CDP-Diacylglycerol Hp specific + Diphosphate  (cytosol)
   Genes: k141_4_3
Subsystem: Glycerolipid Synthesis

1. Choline dehydrogenase  FAD dependent, EC 1.1.99.1
   Choline + Flavin adenine dinucleotide oxidized -> Betaine aldehyde + Flavin adenine dinucleotide reduced  (cytosol)
   Genes: k141_195_168
Subsystem: Other function

1. MNXR26399
   Carbon monoxide + 2 Oxidized ferredoxin + H2O <-> CO2 + 2 Reduced ferredoxin + 2 H+  (cytosol)
   Genes: k141_234_5 and k141_234_7
Subsystem: Carbon metabolism

1. Cyanide sulfurtransferase, EC 2.8.1.1
   Hydrogen cyanide + Thiosulfate -> H+ + Sulfite + Thiocyanate  (cytosol)
   Genes: k141_105_67 or k141_134_68 or k141_195_82 or k141_72_11
2. 3-Mercaptopyruvate:Cyanide Sulfurtransferase
   Mercaptopyruvate + Sulfite -> Pyruvate + Thiosulfate  (cytosol)
   Genes: k141_105_67
Subsystem: Sulfite metabolism

1. Cytochrome c reductase  pqq dependent
   2 Ferricytochrome c C42H52FeN8O6S2 [cytosol] + Reduced pyrroloquinoline-quinone [periplasm] -> 2 Ferrocytochrome c C42H53FeN8O6S2 [cytosol] + Pyrroloquinoline-quinone [periplasm]
2. PhenylethylalcoholPQQ oxidoreductase
   Phenylethyl alcohol + Pyrroloquinoline-quinone + H+ -> Phenylacetaldehyde + Reduced pyrroloquinoline-quinone  (periplasm)
   Genes: k141_263_13
Subsystem: Aromatic Compounds Degradation, Phenylacetyl CoA Catabolom

1. DHORD3, EC 1.3.3.1
   (S)-Dihydroorotate + Menaquinone 6 -> Menaquinol 6 + Orotate  (cytosol)
   Genes: k141_209_181
Subsystem: UTP/CTP de novo Synthesis

1. 2 5 diketo D gluconate reductase
   2,5-diketo-D-gluconate + H+ + Nicotinamide adenine dinucleotide phosphate - reduced -> 2-Dehydro-D-gluconate + Nicotinamide adenine dinucleotide phosphate  (cytosol)
   Genes: k141_221_6
Subsystem: Alternate Carbon, Ascorbate and Aldarate Metabolism

1. Dihydrouracil dehydrogenase (NADP), EC 1.3.1.2
   5,6-dihydrouracil + Nicotinamide adenine dinucleotide phosphate <-> H+ + Nicotinamide adenine dinucleotide phosphate - reduced + Uracil  (cytosol)
   Genes: k141_190_14 or (k141_190_14 and k141_77_10)
Subsystem: Pyrimidine catabolism

1. Enolase-phosphatase E1, EC 3.1.3.77
   2,3-diketo-5-methylthio-1-phosphopentane + H2O -> 1,2-Dihydroxy-5-(methylthio)pent-1-en-3-one + Phosphate  (cytosol)
Subsystem: Methionine Salvage

1. Formate dehydrogenase, EC 1.2.1.2
   Formate + Nicotinamide adenine dinucleotide -> CO2 + Nicotinamide adenine dinucleotide - reduced  (cytosol)
   Genes: k141_105_10 or k141_133_24 or k141_134_30 or k141_143_39 or k141_46_125 or k141_78_1 or (k141_198_7 and k141_78_1) or (k141_198_10 and k141_198_11 and k141_198_12 and k141_198_9)
Subsystem: Methane metabolism

1. Ferredoxin---NADP+ reductase, EC 1.18.1.2
   2 Reduced ferredoxin + H+ + Nicotinamide adenine dinucleotide phosphate <-> 2 Oxidized ferredoxin + Nicotinamide adenine dinucleotide phosphate - reduced  (cytosol)
   Genes: k141_250_38 or (k141_209_179 and k141_250_38)
Subsystem: Photosynthesis

1. Farnesyltranstransferase, EC 2.5.1.29
   Farnesyl diphosphate + Isopentenyl diphosphate -> Geranylgeranyl diphosphate + Diphosphate  (cytosol)
   Genes: k141_208_26 or k141_33_39 or k141_77_36
Subsystem: Cholesterol metabolism

1. D-glucarate transport via proton symport, reversible
   D-Glucarate [extracellular space] + H+ [extracellular space] -> D-Glucarate [cytosol] + H+ [cytosol]
   Genes: k141_272_87
2. 4-aminobutyrate/glutamate antiport
   4-Aminobutanoate [cytosol] + L-Glutamate [extracellular space] <-> 4-Aminobutanoate [extracellular space] + L-Glutamate [cytosol]
   Genes: k141_37_2
Subsystem: Putative Transporters

1. Glucan hydrolysis by beta-1,4- and beta-1,3 glucosidase
   Beta-1,3/1,4-glucan (Barley, n=4, Glc beta1->3,4 Glc) + 3 H2O -> 4 D-Glucose  (cytosol)
   Genes: k141_61_17
2. Glucan hydrolysis by beta-1,4- and beta-1,3 glucosidase
   Beta-1,3/1,4-glucan (Barley, n=6, Glc beta1->3,4 Glc) + 5 H2O -> 6 D-Glucose  (cytosol)
   Genes: k141_61_17
Subsystem: Glucan Metabolism

1. Glyoxalase I; Ni-dependent, EC 4.4.1.5
   (R)-S-Lactoylglutathione <-> Reduced glutathione + Methylglyoxal  (cytosol)
   Genes: k141_222_44
Subsystem: Calvin cycle/Pentose phosphate pathway

1. Bidirectional [NiFe] Hydrogenase, EC 1.12.1.3, 1.12.1.5
   H+ + Nicotinamide adenine dinucleotide phosphate - reduced <-> Hydrogen + Nicotinamide adenine dinucleotide phosphate  (cytosol)
   Genes: k141_101_96 and k141_209_154
Subsystem: Hydrogen production

1. 3-hydroxyadipyl-CoA dehydrogenase
   (3S)-3-Hydroxyadipyl-CoA -> Hydrogen + 3-Oxoadipyl-CoA  (cytosol)
   Genes: k141_121_5
Subsystem: Phenylacetyl-CoA pathway

1. Trans-hexaprenyltranstransferase, EC 2.5.1.-
   All trans Hexaprenyl diphosphate + Isopentenyl diphosphate -> All-trans-Heptaprenyl diphosphate + Diphosphate  (cytosol)
   Genes: k141_77_36
Subsystem: Teichoic acid biosynthesis

1. Isocitrate dehydrogenase (NAD), EC 1.1.1.286, 1.1.1.41
   Isocitrate + Nicotinamide adenine dinucleotide <-> 2-Oxoglutarate + CO2 + Nicotinamide adenine dinucleotide - reduced  (cytosol)
   Genes: k141_209_5
Subsystem: Citrate cycle (TCA cycle)

1. B-ketoacyl synthetase (palmitate, n-C16:0), EC 2.3.1.41, 2.3.1.85
   Acetyl-CoA + 20 H+ + 7 Malonyl CoA + 14 Nicotinamide adenine dinucleotide phosphate - reduced -> 7 CO2 + 8 Coenzyme A + 6 H2O + Hexadecanoate (n-C16:0) + 14 Nicotinamide adenine dinucleotide phosphate  (cytosol)
   Genes: k141_15_22 or (k141_209_50 and k141_209_54) or (k141_209_50 and k141_209_52 and k141_209_53 and k141_260_35) or (k141_209_50 and k141_209_52 and k141_209_53 and k141_209_54 and k141_222_78 and k141_33_46)
Subsystem: Fatty acid elongation

1. Laminaribiase
   H2O + Laminaribiose -> 2 D-Glucose  (cytosol)
   Genes: k141_61_17
Subsystem: Laminarine Metabolism

1. MCBTS3
   ATP + (R)-3-Hydroxybutanoate + 2 L-Lysine + 2 Nicotinamide adenine dinucleotide phosphate + 3.5 O2 + Octanoyl-CoA (n-C8:0CoA) + Salicylate + L-Serine -> ADP + Carboxymycobactin T (R=8 carbon, final carbon is carboxyl group) + CO2 + Coenzyme A + 5 H2O + 2 H+ + 2 Nicotinamide adenine dinucleotide phosphate - reduced + Phosphate  (cytosol)
   Genes: k141_15_17 and k141_15_21 and k141_15_22 and k141_15_24 and k141_188_42
Subsystem: Membrane Metabolism

1. 2-C-methyl-D-erythritol 4-phosphate cytidylyltransferase
   2-C-methyl-D-erythritol 4-phosphate + CTP + H+ -> 4-(cytidine 5'-diphospho)-2-C-methyl-D-erythritol + Diphosphate  (cytosol)
   Genes: k141_72_93
Subsystem: Cofactor and Prosthetic Group Biosynthesis, Terpenoid backbone biosynthesis

1. Methylmalonate-semialdehyde dehydrogenase (propanol), EC 1.2.1.87
   Coenzyme A + Nicotinamide adenine dinucleotide + Propanal -> H+ + Nicotinamide adenine dinucleotide - reduced + Propanoyl-CoA  (cytosol)
   Genes: k141_110_12 or k141_238_10 or k141_276_42
Subsystem: 1 2 Propanediol Catabolism

1. Methylmalonate-semialdehyde dehydrogenase (malonic semialdehyde), EC 1.2.1.18, 1.2.1.27
   Coenzyme A + Malonate semialdehyde + Nicotinamide adenine dinucleotide -> Acetyl-CoA + CO2 + Nicotinamide adenine dinucleotide - reduced  (cytosol)
   Genes: k141_110_12 or k141_276_42
Subsystem: Inositol Metabolism

1. Mannitol dehydrogenase (fructose), EC 1.1.1.11, 1.1.1.67
   D-Mannitol + Nicotinamide adenine dinucleotide -> D-Fructose + H+ + Nicotinamide adenine dinucleotide - reduced  (cytosol)
   Genes: k141_137_54
2. Mannitol dehydrogenase, EC 1.1.1.255
   D-Mannitol + Nicotinamide adenine dinucleotide <-> H+ + D-Mannose + Nicotinamide adenine dinucleotide - reduced  (cytosol)
   Genes: k141_137_54
Subsystem: Mannitol Metabolism

1. 5, 10 methylenetetrahydrofolate reductase NADPH, EC 1.5.1.20
   2 H+ + 5,10-Methylenetetrahydrofolate + Nicotinamide adenine dinucleotide phosphate - reduced -> 5-Methyltetrahydrofolate + Nicotinamide adenine dinucleotide phosphate  (cytosol)
   Genes: k141_47_10
Subsystem: Cofactor biosynthesis: Folate biosynthesis

1. NAR_syn_2
   Reduced ferredoxin + 2 H+ + Nitrate -> Oxidized ferredoxin + H2O + Nitrite  (cytosol)
   Genes: k141_133_24
2. NTRARz
   Nitrate + Reduced thioredoxin -> H2O + Nitrite + Oxidized thioredoxin  (cytosol)
   Genes: k141_188_22
Subsystem: Nitrite metabolism

1. Ammomnium proton dissociation
   H+ + Ammonia <-> Ammonium  (cytosol)
   Genes: none (spontaneous)
Subsystem: Other

1. Nitrate transport, extracellular
   Nitrate [extracellular space] <-> Nitrate [cytosol]
   Genes: k141_101_42 or k141_101_61
Subsystem: NO3 transport

1. Nucleoside-triphosphatase (ATP), EC 3.6.1.15, 3.6.1.3, 3.6.1.5, 3.6.1.8, 3.6.3.1, 3.6.3.10, 3.6.3.11, 3.6.3.12, 3.6.3.14, 3.6.3.15, 3.6.3.16, 3.6.3.17, 3.6.3.18, 3.6.3.19, 3.6.3.2, 3.6.3.20, 3.6.3.21, 3.6.3.22, 3.6.3.23, 3.6.3.24, 3.6.3.25, 3.6.3.26, 3.6.3.27, 3.6.3.28, 3.6.3.29, 3.6.3.3, 3.6.3.30, 3.6.3.31, 3.6.3.32, 3.6.3.33, 3.6.3.34, 3.6.3.35, 3.6.3.36, 3.6.3.37, 3.6.3.38, 3.6.3.39, 3.6.3.4, 3.6.3.40, 3.6.3.41, 3.6.3.42, 3.6.3.43, 3.6.3.44, 3.6.3.46, 3.6.3.47, 3.6.3.48, 3.6.3.49, 3.6.3.5, 3.6.3.50, 3.6.3.51, 3.6.3.52, 3.6.3.53, 3.6.3.54, 3.6.3.6, 3.6.3.7, 3.6.3.8, 3.6.3.9, 3.6.4.1, 3.6.4.10, 3.6.4.11, 3.6.4.12, 3.6.4.13, 3.6.4.2, 3.6.4.3, 3.6.4.4, 3.6.4.5, 3.6.4.6, 3.6.4.7, 3.6.4.8, 3.6.4.9
   ATP + H2O -> ADP + H+ + Phosphate  (cytosol)
   Genes: k141_274_101 or k141_46_40
2. ATP maintenance requirement, EC 3.6.1.15, 3.6.1.3, 3.6.1.5
   ATP + H2O -> ADP + H+ + Phosphate  (cytosol)
Subsystem: Biomass and maintenance functions

1. PC2DHG
   Dihydrosirohydrochlorin + Nicotinamide adenine dinucleotide phosphate -> H+ + Nicotinamide adenine dinucleotide phosphate - reduced + Sirohydrochlorin  (cytosol)
   Genes: k141_195_31
Subsystem: Porphyrin and chlorophyll metabolism

1. Pyruvate dehydrogenase (lipoamide), EC 1.2.4.1
   H+ + Lipoamide + Pyruvate -> S-Acetyldihydrolipoamide + CO2  (cytosol)
   Genes: k141_263_23 or (k141_138_28 and k141_263_23) or (k141_138_28 and k141_192_3 and k141_263_23)
2. Pyruvate dehydrogenase (dihydrolipoamide) reversible, EC 2.3.1.12, 2.3.1.168
   S-Acetyldihydrolipoamide + Coenzyme A <-> Acetyl-CoA + Dihydrolipoamide  (cytosol)
   Genes: k141_138_28 or k141_263_22
Subsystem: Gluconeogenesis

1. Phosphoenolpyruvate carboxylase
   Bicarbonate + Phosphoenolpyruvate -> Oxaloacetate + Phosphate  (cytosol)
   Genes: k141_5_61
Subsystem: Pyruvate metabolism/TCA Reactions

1. PHCHGS
   L 1 Pyrroline 3 hydroxy 5 carboxylate + H2O + H+ <-> L 4 Hydroxyglutamate semialdehyde  (cytosol)
Subsystem: Glyoxylate Biosynthesis

1. L Phenylalanine tetrahydrobiopterinoxygen oxidoreductase  Tetrahydromonapterin
   O2 + L-Phenylalanine + Tetrahydromonapterin -> Dihydromonapterin + H2O + L-Tyrosine  (cytosol)
Subsystem: Aromatic Compounds Degradation, Homogentisate pathway

1. PHNO
   H2O + Nicotinamide adenine dinucleotide + Phosphonate <-> 3 H+ + Nicotinamide adenine dinucleotide - reduced + Phosphate  (cytosol)
   Genes: k141_46_101 or k141_46_102
Subsystem: Phosphonate and phosphate metabolism

1. 4'-Phosphopantothenate:L-cysteine ligase, EC 6.3.2.5
   D-4'-Phosphopantothenate + ATP + L-Cysteine -> N-((R)-4-Phosphopantothenoyl)-L-cysteine + AMP + H+ + Diphosphate  (cytosol)
   Genes: k141_265_27
Subsystem: CoA Biosynthesis

1. Pseudouridylate synthase
   Alpha-D-Ribose 5-phosphate + Uracil -> H2O + Pseudouridine 5 phosphate  (cytosol)
   Genes: k141_209_59 or k141_36_2
Subsystem: Translation

1. Pyridoxine:NADP+ 4-oxidoreductase, EC 1.1.1.65
   H+ + Nicotinamide adenine dinucleotide phosphate - reduced + Pyridoxal -> Nicotinamide adenine dinucleotide phosphate + Pyridoxine  (cytosol)
   Genes: k141_105_80 or k141_208_28
Subsystem: Vitamin B6 metabolism

1. Raffinose hydrolyzing enzyme, EC 3.2.1.26
   H2O + Raffinose -> D-Fructose + Melibiose  (cytosol)
Subsystem: Raffinose Metabolism

1. Salicylate synthase, EC 4.2.99.21
   Isochorismate -> Pyruvate + Salicylate  (cytosol)
   Genes: k141_15_29
Subsystem: siderophore biosynthesis

1. Superoxide dismutase, EC 1.15.1.1
   2 H+ + 2 Superoxide anion -> Hydrogen peroxide + O2  (periplasm)
   Genes: k141_222_49
Subsystem: superoxide radicals degradation

1. Succinate:fumarate antiporter
   Fumarate [extracellular space] + Succinate [cytosol] <-> Fumarate [cytosol] + Succinate [extracellular space]
   Genes: k141_46_63
Subsystem: FUM transport

1. Ferredoxin-sulfite reductase, EC 1.8.7.1
   6 Reduced ferredoxin + 8 H+ + Sulfite -> 6 Oxidized ferredoxin + 3 H2O + Hydrogen sulfide  (cytosol)
   Genes: k141_72_110
Subsystem: Sulfur Cysteine and methionine metabolism

1. UDP-N-acetyl-D-glucosamine 2-epimerase (Hydrolysis), EC 3.2.1.183, 5.1.3.14, 5.1.3.7
   H2O + UDP-N-acetyl-D-glucosamine <-> N-Acetyl-D-mannosamine + H+ + UDP  (cytosol)
   Genes: k141_180_52 or k141_180_57 or k141_86_21
2. UDP-N-acetylglucosamine 4-epimerase, EC 5.1.3.2, 5.1.3.7
   UDP-N-acetyl-D-glucosamine <-> UDP-N-acetyl-D-galactosamine  (cytosol)
   Genes: k141_100_10 or k141_180_52
Subsystem: Aminosugar metabolism

1. Urease, EC 3.5.1.5
   H2O + 2 H+ + Urea -> CO2 + 2 Ammonium  (cytosol)
   Genes: k141_72_67
Subsystem: UREA CYCLE